Pentose phosphate pathway in Streptococcus agalactiae GB00929
Subsystem of AGORA2 Streptococcus agalactiae GB00929, a genome-scale metabolic model of Streptococcus agalactiae GB00929, version 2.01. It holds 19 reactions and 30 genes.

1. 5-dehydro-D-gluconate reductase, EC 1.1.1.69
   5-Dehydro-D-gluconate + H+ + NADPH <-> D-gluconate + NADP+  (cytosol)
   Genes: WP_000139169.1

2. Deoxyribokinase, EC 2.7.1.15
   ATP + 2-deoxy-D-ribose -> 2-deoxy-D-ribose 5-phosphate(2-) + ADP + H+  (cytosol)
   Genes: WP_000065863.1 or SAG0362_RS114775

3. 2-Deoxy-D-ribose-5-phosphate acetaldehyde-lyase, EC 4.1.2.4
   2-deoxy-D-ribose 5-phosphate(2-) <-> Acetaldehyde + Glyceraldehyde 3-phosphate  (cytosol)
   Genes: SAG0362_RS119410

4. 2-dehydro-3-deoxy-D-gluconate-6-phosphate, EC 4.1.2.14
   2-Dehydro-3-deoxy-D-gluconate 6-phosphate <-> Glyceraldehyde 3-phosphate + Pyruvate  (cytosol)
   Genes: 1154953.3.1923_1.peg or 1154953.3.915_1.peg

5. Transaldolase, EC 2.2.1.2
   Glyceraldehyde 3-phosphate + Sedoheptulose 7-phosphate <-> D-Erythrose 4-phosphate + D-Fructose 6-phosphate  (cytosol)
   Genes: 1154953.3.871_41.peg

6. Sedoheptulose 1,7-bisphosphate D-glyceraldehyde-3-phosphate-lyase, EC 4.1.2.13
   Sedoheptulose 1,7-bisphosphate <-> Dihydroxyacetone phosphate + D-Erythrose 4-phosphate  (cytosol)
   Genes: SAG0362_RS114815

7. Transketolase, EC 2.2.1.1
   D-Erythrose 4-phosphate + D-xylulose 5-phosphate(2-) <-> D-Fructose 6-phosphate + Glyceraldehyde 3-phosphate  (cytosol)
   Genes: 1154953.3.128_43.peg or 1154953.3.129_44.peg or 1154953.3.1793_42.peg

8. Transketolase, EC 2.2.1.1
   alpha-D-Ribose 5-phosphate + D-xylulose 5-phosphate(2-) <-> Glyceraldehyde 3-phosphate + Sedoheptulose 7-phosphate  (cytosol)
   Genes: 1154953.3.128_43.peg or 1154953.3.129_44.peg or 1154953.3.1793_42.peg

9. ATPSedoheptulose 7-phosphate 1-phosphotransferase, EC 2.7.1.11
   ATP + Sedoheptulose 7-phosphate -> ADP + H+ + Sedoheptulose 1,7-bisphosphate  (cytosol)
   Genes: SAG0362_RS112260 or SAG0362_RS118435

10. 2-Deoxy-D-Ribose 1-Phosphate 1, 5-Phosphomutase Ec:5.4.2.7
   2-Deoxy-D-ribose 1-phosphate <-> 2-deoxy-D-ribose 5-phosphate(2-)  (cytosol)
   Genes: SAG0362_RS117355 or WP_000077183.1 or QOR44_RS05900 [WP_000077187.1] or SAG0362_RS121075

11. ATP:Sedoheptulose 1-Phosphotransferase, EC 2.7.1.3
   Sedoheptulose + ATP <-> Sedoheptulose 1-phosphate + ADP + H+  (cytosol)
   Genes: SAG0362_RS112215

12. Phosphopentomutase, EC 5.4.2.-, 5.4.2.2, 5.4.2.7
   alpha-D-Ribose 1-phosphate <-> alpha-D-Ribose 5-phosphate  (cytosol)
   Genes: SAG0362_RS117355 or QOR44_RS05900 [WP_000077187.1] or WP_000077183.1 or SAG0362_RS121075

13. Phosphoribosylpyrophosphate Synthetase, EC 2.7.6.1
   ATP + alpha-D-Ribose 5-phosphate <-> AMP + H+ + 5-Phospho-alpha-D-ribose 1-diphosphate  (cytosol)
   Genes: SAG0362_RS117685 or SAG0362_RS119490

14. Ribose-5-Phosphate Isomerase, EC 5.3.1.6
   alpha-D-Ribose 5-phosphate <-> D-ribulose 5-phosphate(2-)  (cytosol)
   Genes: 1154953.3.353_39.peg

15. Ribulose 5-Phosphate 3-Epimerase, EC 5.1.3.1
   D-ribulose 5-phosphate(2-) <-> D-xylulose 5-phosphate(2-)  (cytosol)
   Genes: (rpe [WP_000106173.1] or SAG0362_RS119725) or (SAG0362_RS116865 or WP_000139165.1)

16. D-Xylulose 5-phosphate D-glyceraldehyde-3-phosphate-lyase, EC 4.1.2.22
   phosphate + D-xylulose 5-phosphate(2-) -> Acetyl phosphate + Glyceraldehyde 3-phosphate + H2O  (cytosol)
   Genes: SAG0362_RS118570 or WP_001288399.1

17. Ribokinase, EC 2.7.1.15
   ATP + D-ribose -> ADP + H+ + alpha-D-Ribose 5-phosphate  (cytosol)
   Genes: WP_000065863.1 or SAG0362_RS114775

18. D-Ribulokinase, EC 2.7.1.47
   ATP + D-ribulose -> ADP + H+ + D-ribulose 5-phosphate(2-)  (cytosol)
   Genes: WP_000280417.1 or SAG0362_RS112695

19. Xylulokinase, EC 2.7.1.17
   ATP + D-xylulose -> ADP + H+ + D-xylulose 5-phosphate(2-)  (cytosol)
   Genes: SAG0362_RS118550